One subsystem of Rhodopseudomonas_palustris_CGA009_SEED_model (yw595/SEED), a genome-scale metabolic model of Rhodopseudomonas palustris CGA009: 7 reactions and 9 genes.

1. Hydroxybenzoate octaprenyltransferase, EC 2.5.1.-
   4-Hydroxybenzoate + Farnesylfarnesylgeraniol => PPi + 3-Octaprenyl-4-hydroxybenzoate  (cytosol)
   Genes: peg.1148

2. Octaprenyl-hydroxybenzoate decarboxylase, EC 4.1.1.-
   H+ + 3-Octaprenyl-4-hydroxybenzoate => CO2 + 2-Octaprenylphenol  (cytosol)
   Genes: peg.927 and peg.928

3. rxn03394, EC 1.14.13.-
   NADPH + O2 + H+ + 2-Octaprenylphenol => H2O + NADP + 2-Octaprenyl-6-hydroxyphenol  (cytosol)
   Genes: peg.82

4. 2-octaprenyl-6-hydroxyphenol methylase, EC 2.1.1.64
   S-Adenosyl-L-methionine + 2-Octaprenyl-6-hydroxyphenol <=> S-Adenosyl-homocysteine + H+ + 2-Octaprenyl-6-methoxyphenol  (cytosol)
   Genes: peg.600

5. 2-octaprenyl-6-methoxyphenol hydroxylase
   O2 + 2-Octaprenyl-6-methoxyphenol => H2O + 2-Octaprenyl-6-methoxy-1,4-benzoquinone  (cytosol)
   Genes: (peg.2656) or (peg.267)

6. rxn03397, EC 2.1.1.-
   S-Adenosyl-L-methionine + 2-Octaprenyl-6-methoxy-1,4-benzoquinone => S-Adenosyl-homocysteine + H+ + 2-Octaprenyl-3-methyl-6-methoxy-1,4-benzoquinone  (cytosol)
   Genes: (peg.3543) or (peg.83)

7. 2-Octaprenyl-3-methyl-6-methoxy-1,4-benzoquinone ,NADPH2:oxygen, EC 1.14.13.-
   NADPH + O2 + 2-Octaprenyl-3-methyl-6-methoxy-1,4-benzoquinone => H2O + NADP + 2-Octaprenyl-3-methyl-5-hydroxy-6-methoxy-1,4-benzoquinone  (cytosol)
   Genes: peg.267

Genes: peg.267, peg.927, peg.928, peg.600, peg.82, peg.2656, peg.3543, peg.83, peg.1148

Subsystem: Ubiquinone Biosynthesis